A KEGG organism pathway
Organism: Pseudomonas sp. LPH1 (Prokaryotes > Bacteria > other Gammaproteobacteria > Pseudomonas)
Genes are placed on KEGG's reference pathway by orthology. The organism may not use every step.
Only part of this genome's gene assignments is listed here.

Genes
* BHQ29_16390: DNA polymerase III subunit epsilon [K02342; EC 2.7.7.7]
* BHQ29_12330: hypothetical protein [K02343; EC 2.7.7.7]
* BHQ29_19120: DNA mismatch repair protein MutL [K03572]
* BHQ29_05035: single-stranded-DNA-specific exonuclease RecJ [K07462; EC 3.1.-.-]

This pathway is Mismatch repair - Pseudomonas sp. LPH1.
KEGG pathway pslp03430
Class: Genetic Information Processing > Replication and repair

DNA mismatch repair (MMR) is a highly conserved biological pathway that plays a key role in maintaining genomic stability. MMR corrects DNA mismatches generated during DNA replication, thereby preventing mutations from becoming permanent in dividing cells. MMR also suppresses homologous recombination and was recently shown to play a role in DNA damage signaling. Defects in MMR are associated with genome-wide instability, predisposition to certain types of cancer including HNPCC, resistance to certain chemotherapeutic agents, and abnormalities in meiosis and sterility in mammalian systems. The Escherichia coli MMR pathway has been extensively studied and is well characterized. In E. coli, the mismatch-activated MutS-MutL-ATP complex licenses MutH to incise the nearest unmethylated GATC sequence. UvrD and an exonuclease generate a gap. This gap is filled by pol III and DNA ligase. The GATC sites are then methylated by Dam. Several human MMR proteins have been identified based on their homology to E. coli MMR proteins. These include human homologs of MutS and MutL. Although E. coli MutS and MutL proteins are homodimers, human MutS and MutL homologs are heterodimers. The role of hemimethylated dGATC sites as a signal for strand discrimination is not conserved from E. coli to human. Human MMR is presumed to be nick-directed in vivo, and is thought to discriminate daughter and template strands using a strand-specific nick.
